iDMisotopomer (dmccloskey/SBaaS): Lipopolysaccharide Biosynthesis / Recycling
Organism: Escherichia coli str. K-12 substr. MG1655
4 reactions.

reaction | equation | compartment | EC | gene rule | PMID
LIPOPOLYSACCHARIDE_2 | 2 ATP + Sedoheptulose 7-phosphate + H2O => Diphosphate + ADP + Phosphate + ADP-L-glycero-D-manno-heptose | cytoplasm | - | - | -
LIPOPOLYSACCHARIDE_1 | 5 ATP [cytoplasm] + Dodecanoyl-ACP (n-C12:0ACP) [cytoplasm] + 2 UDP-2,3-bis(3-hydroxytetradecanoyl)glucosamine [cytoplasm] + 4 ADP-L-glycero-D-manno-heptose [cytoplasm] + 3 CMP-3-deoxy-D-manno-octulosonate [cytoplasm] + 3 H2O [cytoplasm] + 4 UDPglucose [cytoplasm] + Myristoyl-ACP (n-C14:0ACP) [cytoplasm] + dTDP-L-rhamnose [cytoplasm] => UMP [cytoplasm] + 5 UDP [cytoplasm] + 3 CMP [cytoplasm] + 9 ADP [cytoplasm] + 2 acyl carrier protein [cytoplasm] + 20 H+ [cytoplasm] + 2 Phosphate [cytoplasm] + dTDP [cytoplasm] + core oligosaccharide lipid A [extracellular] | several | - | - | -
LIPOPOLYSACCHARIDE_3 | H2O + 2 (R)-3-Hydroxytetradecanoyl-[acyl-carrier protein] + UDP-N-acetyl-D-glucosamine => UDP-2,3-bis(3-hydroxytetradecanoyl)glucosamine + Acetate + 2 acyl carrier protein + H+ | cytoplasm | - | - | -
LIPOPOLYSACCHARIDE_4 | Phosphoenolpyruvate + CTP + 2 H2O + D-Arabinose 5-phosphate => CMP-3-deoxy-D-manno-octulosonate + Diphosphate + 2 Phosphate | cytoplasm | - | - | -